Path2Models BMID000000141912: Reactions with no subsystem (part 4 of 4)
Organism: Chlorobaculum parvum (strain NCIB 8327)
557 reactions and 331 genes.

422. MNXR62447_i, EC 3.4.24.84
   a peptide + a protein c-terminal S-farnesyl-L-cysteine <-> a protein S-farnesyl-L-cysteine  (intracellular)
   Genes: MetaCyc_GH95_1643_MONOMER

423. MNXR61786_i, EC 3.4.21.89
   H2O + a peptide with a leader sequence <-> a leader sequence + a peptide  (intracellular)
   Genes: MetaCyc_GH95_1590_MONOMER

424. MNXR61806_i, EC 3.4.24.32, 3.5.1.28
   H2O + peptidoglycan <-> N-acetylmuramate + a peptide  (intracellular)
   Genes: MetaCyc_GH95_2070_MONOMER

425. MNXR61739_i, EC 3.4.11.1, 3.4.11.14, 3.4.11.16, 3.4.11.9, 3.4.16.5, 3.4.17.1, 3.4.17.18, 3.4.17.19
   H2O + a peptide <-> an L-amino acid + a peptide  (intracellular)
   Genes: MetaCyc_GH95_1153_MONOMER

426. MNXR61809_i, EC 3.4.24.57
   H2O + a O-sialoglycoprotein <-> a peptide  (intracellular)
   Genes: MetaCyc_GH95_2027_MONOMER

427. MNXR23879_i, EC 4.2.1.59
   H2O + a trans tetradec-2-enoyl-[acp] <-> an (3R)-3-hydroxymyristoyl-[acp]  (intracellular)
   Genes: MetaCyc_GH95_543_MONOMER

428. MNXR23192_i
   H(+) + HSO(3)(-) <-> HSO(3)(-)  (intracellular)

429. MNXR63001_i
   L-glutamate + N-acetylglutaminylglutamine amide <-> L-glutamine zwitterion + N-acetylglutaminylglutamine  (intracellular)
   Genes: MetaCyc_GH95_788_MONOMER

430. MNXR61613_i, EC 2.7.3.9
   pyruvate + 3'-phospho-L-histidine <-> a [protein]-L-histidine + phosphoenolpyruvate  (intracellular)
   Genes: MetaCyc_GH95_1876_MONOMER

431. MNXR19579_i, EC 2.7.13.3
   H(+) + a protein N-phospho-L-histidine + ADP <-> ATP + a [protein]-L-histidine  (intracellular)
   Genes: MetaCyc_GH95_677_MONOMER

432. MNXR22800_i
   2 a biotinylated [BCCP monomer] <-> a biotinylated [BCCP dimer]  (intracellular)

433. R02508, EC 2.5.1.48
   H(+) + succinate(2-) + cystathionine <-> L-cysteine zwitterion + O-succinyl-L-homoserinate(1-)  (intracellular)
   Genes: Cpar_0673

434. MNXR64155_i, EC 2.8.3.5
   acetoacetate + succinyl-CoA <-> succinate(2-) + acetoacetyl-CoA  (intracellular)

435. MNXR61623_i, EC 2.8.3.9
   acetoacetate + butanoyl-CoA <-> butyrate + acetoacetyl-CoA  (intracellular)

436. MNXR64188_i, EC 6.2.1.4
   H(+) + CoA + succinate(2-) + GTP <-> GDP(2-) + phosphate + succinyl-CoA  (intracellular)
   Genes: MetaCyc_GH95_1809_MONOMER

437. MNXR63988_i, EC 1.17.4.-
   H2O + dGDP + an oxidized NrdH glutaredoxin-like protein <-> GDP(2-) + a reduced NrdH glutaredoxin-like protein  (intracellular)

438. MNXR63987_i, EC 1.17.4.-
   H2O + dADP + an oxidized NrdH glutaredoxin-like protein <-> ADP + a reduced NrdH glutaredoxin-like protein  (intracellular)

439. MNXR62119_i, EC 1.17.4.-
   CDP + an oxidized NrdH glutaredoxin-like protein <-> H2O + dCDP + a reduced NrdH glutaredoxin-like protein  (intracellular)

440. MNXR63986_i, EC 1.17.4.-
   UDP + a reduced NrdH glutaredoxin-like protein <-> H2O + dUDP + an oxidized NrdH glutaredoxin-like protein  (intracellular)

441. Itaconate:CoA ligase (GDP-forming), EC 6.2.1.4
   H(+) + CoA + itaconate(2-) + GTP <-> itaconyl-CoA(5-) + GDP(2-) + phosphate  (intracellular)
   Genes: MetaCyc_GH95_1809_MONOMER

442. MNXR55552_i, EC 2.7.6.5
   H(+) + guanosine 3',5'-bis(diphosphate) + AMP <-> ATP + GDP(2-)  (intracellular)
   Genes: MetaCyc_GH95_427_MONOMER

443. MNXR444_i, EC 4.2.1.3
   H2O + cis-aconitate(3-) <-> D-threo-isocitrate(3-)  (intracellular)

444. RXN-14047
   citrate <-> D-threo-isocitrate(3-)  (intracellular)
   Genes: MetaCyc_GH95_1480_MONOMER

445. O3-Acetyl-L-serine acetate-lyase (adding hydrogen sulfide), EC 2.5.1.47
   2 H(+) + acetate + L-selenocysteine zwitterion <-> H(+) + O-acetyl-L-serine zwitterion + hydrogen selenide  (intracellular)
   Genes: MetaCyc_GH95_692_MONOMER

446. 3-isopropylmalate dehydratase, EC 4.2.1.33
   (2S)-2-isopropylmalate(2-) <-> (2R,3S)-3-isopropylmalate(2-)  (intracellular)
   Genes: Cpar_0630 or Cpar_0629 or MetaCyc_GH95_649_MONOMER

447. MNXR37677_i, EC 2.4.2.1
   purine ribonucleoside + arsenate(2-) <-> ribose-1-arsenate + purine nucleobase  (intracellular)
   Genes: MetaCyc_GH95_1697_MONOMER

448. MNXR37237_i, EC 2.4.2.1
   purine ribonucleoside + phosphate <-> alpha-D-ribose 1-phosphate(2-) + purine nucleobase  (intracellular)
   Genes: MetaCyc_GH95_1697_MONOMER

449. RXN-14029
   a purine 2'-deoxyribonucleoside: + phosphate <-> purine nucleobase + 2-deoxy-alpha-D-ribose 1-phosphate(2-)  (intracellular)
   Genes: MetaCyc_GH95_1697_MONOMER

450. MNXR22400_i
   cyclic- 3,4-O-oxalyl-L-threonate <-> cyclic-2,3-O-oxalyl-L-threonate  (intracellular)

451. MNXR22398_i
   2,3-diketogulonate <-> 2-carboxy-L-xylonolactone  (intracellular)

452. MNXR22399_i
   H2O + 2-carboxy-L-xylonolactone <-> H(+) + 2-carboxy-L-threo-pentonate  (intracellular)

453. D-arabinose-5-phosphate aldose-ketose-isomerase, EC 5.3.1.13
   D-arabinose 5-phosphate <-> D-ribulose 5-phosphate(2-)  (intracellular)
   Genes: MetaCyc_GH95_1807_MONOMER

454. MNXR62226_i, EC 4.1.2.25
   glycolaldehyde + 2-amino-6-(hydroxymethyl)-7,8-dihydropteridin-4-ol <-> 7,8-dihydromonapterin  (intracellular)
   Genes: MetaCyc_GH95_289_MONOMER

455. MNXR36795_i, EC 2.4.1.230
   phosphate + α-kojibiose <-> beta-D-glucose 1-phosphate(2-) + alpha-D-glucose  (intracellular)
   Genes: MetaCyc_GH95_897_MONOMER

456. MNXR37313_i
   beta-D-glucose 1-phosphate(2-) <-> alpha-D-glucose 1-phosphate(2-)  (intracellular)

457. MNXR37629_i, EC 2.4.1.1
   a long-linear glucan + phosphate <-> a long-linear glucan + alpha-D-glucose 1-phosphate(2-)  (intracellular)
   Genes: MetaCyc_GH95_570_MONOMER or MetaCyc_GH95_1568_MONOMER

458. MNXR22480_i, EC 3.2.1.1
   H2O + a long-linear glucan <-> a short glucan  (intracellular)
   Genes: MetaCyc_GH95_1266_MONOMER or MetaCyc_GH95_1736_MONOMER or MetaCyc_GH95_1776_MONOMER or MetaCyc_GH95_2014_MONOMER

459. MNXR37145_i, EC 2.4.1.1
   alpha-maltotetraose + alpha-D-glucose 1-phosphate(2-) <-> glycogen + phosphate  (intracellular)
   Genes: MetaCyc_GH95_570_MONOMER or MetaCyc_GH95_1568_MONOMER

460. MNXR61973_i, EC 2.4.1.1
   limit dextrin + alpha-D-glucose 1-phosphate(2-) <-> glycogen + phosphate  (intracellular)
   Genes: MetaCyc_GH95_570_MONOMER or MetaCyc_GH95_1568_MONOMER

461. MNXR63227_i, EC 3.2.1.68
   H2O + glycogen <-> linear maltodextrin  (intracellular)

462. 1,4-alpha-D-Glucan:orthophosphate alpha-D-glucosyltransferase, EC 2.4.1.1
   linear maltodextrin + phosphate <-> linear maltodextrin + alpha-D-glucose 1-phosphate(2-)  (intracellular)
   Genes: MetaCyc_GH95_570_MONOMER or MetaCyc_GH95_1568_MONOMER

463. MNXR61690_i, EC 3.2.1.141
   alpha,alpha-trehalose + linear maltodextrin <-> a maltooligosyl-trehalose  (intracellular)
   Genes: MetaCyc_GH95_1266_MONOMER or MetaCyc_GH95_1736_MONOMER or MetaCyc_GH95_1776_MONOMER or MetaCyc_GH95_2014_MONOMER

464. MNXR61837_i, EC 5.4.99.15
   linear maltodextrin <-> a maltooligosyl-trehalose  (intracellular)

465. MNXR62565_i, EC 3.2.1.-
   starch + H2O <-> D-glucopyranose + linear maltodextrin + beta-maltose  (intracellular)
   Genes: MetaCyc_GH95_1266_MONOMER or MetaCyc_GH95_1736_MONOMER or MetaCyc_GH95_1776_MONOMER or MetaCyc_GH95_2014_MONOMER

466. MNXR39720_i, EC 3.2.1.20
   H2O + alpha-maltotriose <-> beta-maltose + alpha-D-glucose  (intracellular)

467. MNXR39730_i, EC 2.4.1.25
   beta-D-glucose + alpha-maltotetraose <-> alpha-maltotriose + beta-maltose  (intracellular)

468. MNXR61672_i, EC 3.2.1.1
   starch + H2O <-> glucose + beta-maltose  (intracellular)
   Genes: MetaCyc_GH95_1266_MONOMER or MetaCyc_GH95_1736_MONOMER or MetaCyc_GH95_1776_MONOMER or MetaCyc_GH95_2014_MONOMER

469. MNXR36980_i, EC 5.4.99.16
   alpha,alpha-trehalose <-> beta-maltose  (intracellular)
   Genes: MetaCyc_GH95_2013_MONOMER

470. MNXR39737_i, EC 2.4.1.1
   alpha-maltotriose + alpha-D-glucose 1-phosphate(2-) <-> alpha-maltotetraose + phosphate  (intracellular)
   Genes: MetaCyc_GH95_570_MONOMER or MetaCyc_GH95_1568_MONOMER

471. MNXR63884_i, EC 3.2.1.33
   H2O + limit dextrin <-> alpha-maltotetraose + a debranched limit dextrin  (intracellular)

472. MNXR19762_i, EC 3.2.1.33
   beta-D-glucose + a debranched limit dextrin <-> a limit dextrin with short branches + H2O  (intracellular)

473. MNXR63669_i, EC 2.4.1.25
   limit dextrin <-> a limit dextrin with short branches  (intracellular)

474. MNXR37839_i, EC 2.4.1.1
   alpha-D-glucose 1-phosphate(2-) <-> a debranched limit dextrin + phosphate  (intracellular)
   Genes: MetaCyc_GH95_570_MONOMER or MetaCyc_GH95_1568_MONOMER

475. MNXR63885_i, EC 2.4.1.1
   phosphate + alpha-D-glucose <-> alpha-D-glucose 1-phosphate(2-) + alpha-D-glucose  (intracellular)
   Genes: MetaCyc_GH95_570_MONOMER or MetaCyc_GH95_1568_MONOMER

476. MNXR61734_i, EC 3.2.1.1, 3.2.1.98
   H2O + alpha-D-glucose <-> alpha-maltohexaose + alpha-D-glucose  (intracellular)
   Genes: MetaCyc_GH95_1266_MONOMER or MetaCyc_GH95_1736_MONOMER or MetaCyc_GH95_1776_MONOMER or MetaCyc_GH95_2014_MONOMER

477. MNXR61869_i, EC 3.2.1.1
   H2O + alpha-D-glucose <-> alpha-maltopentaose + alpha-D-glucose  (intracellular)
   Genes: MetaCyc_GH95_1266_MONOMER or MetaCyc_GH95_1736_MONOMER or MetaCyc_GH95_1776_MONOMER or MetaCyc_GH95_2014_MONOMER

478. alpha,alpha-trehalose:phosphate alpha-D-glucosyltransferase, EC 2.4.1.231
   alpha,alpha-trehalose + phosphate <-> alpha-D-glucose 1-phosphate(2-) + alpha-D-glucose  (intracellular)
   Genes: MetaCyc_GH95_2013_MONOMER

479. MNXR61972_i, EC 2.4.1.21
   ADP + alpha-D-glucose <-> ADP-D-glucose + alpha-D-glucose  (intracellular)
   Genes: MetaCyc_GH95_241_MONOMER

480. MNXR37560_i, EC 2.4.1.1
   a linear malto-oligosaccharide + phosphate <-> a linear malto-oligosaccharide + alpha-D-glucose 1-phosphate(2-)  (intracellular)
   Genes: MetaCyc_GH95_570_MONOMER or MetaCyc_GH95_1568_MONOMER

481. MNXR63785_i
   H(+) + UDP + alpha,alpha-trehalose <-> D-glucopyranose + UDP-D-glucose(2-)  (intracellular)
   Genes: MetaCyc_GH95_2013_MONOMER

482. MNXR19648_i, EC 3.1.21.2
   an AP(apurinic or apyrimidinic) site created by glycosylic bond cleavage <-> AP site removed from DNA  (intracellular)
   Genes: MetaCyc_GH95_1762_MONOMER

483. L-Leucyl-tRNA:protein leucyltransferase, EC 2.3.2.6
   Leu-tRNA(Leu) + protein polypeptide chain <-> L-leucyl-protein + polynucleotide  (intracellular)
   Genes: MetaCyc_GH95_1731_MONOMER

484. MNXR61873_i, EC 3.1.1.29
   H2O + N-substituted aminoacyl-tRNA <-> an N-substituted amino acid + polynucleotide  (intracellular)
   Genes: MetaCyc_GH95_1291_MONOMER

485. MNXR62026_i, EC 2.1.2.9
   (6S)-5,6,7,8-tetrahydrofolate + N-formylmethionyl-tRNA(fMet) <-> 10-formyltetrahydrofolate(2-) + L-methionyl-tRNA(fMet)  (intracellular)
   Genes: MetaCyc_GH95_1592_MONOMER

486. MNXR23435_i, EC 3.1.3.1
   ethanol + phosphate <-> ethyl phosphate(2-) + H2O  (intracellular)
   Genes: MetaCyc_GH95_843_MONOMER or MetaCyc_GH95_1711_MONOMER

487. MNXR61477_i, EC 3.8.1.10, 3.8.1.2
   H2O + an (S)-2-haloacid <-> (R)-2-hydroxyacid + halide  (intracellular)
   Genes: MetaCyc_GH95_1579_MONOMER

488. MNXR63873_i, EC 2.7.7.-
   single-stranded DNA <-> a short RNA Segment  (intracellular)
   Genes: MetaCyc_GH95_1559_MONOMER

489. MNXR21182_i
   4 H2O + 2 a peptidoglycan dimer (mycobacteria) <-> H(+) + a peptidoglycan with D,D cross-links (mycobacteria) + 4 D-alanine zwitterion + ω, mono-trans,octa-cis-decaprenyl diphosphate  (intracellular)

490. MNXR21372_i, EC 2.4.1.-
   H(+) + ω, mono-trans,octa-cis-decaprenyl diphosphate + a peptidoglycan dimer (mycobacteria) <-> 2 N-acetylglucosamine--N-acetylmuramyl-(pentapeptide) pyrophosphoryl-decaprenol  (intracellular)

491. MNXR62270_i, EC 2.4.1.227
   H(+) + N-acetylglucosamine--N-acetylmuramyl-(pentapeptide) pyrophosphoryl-decaprenol + UDP <-> N-acetylmuramoyl-pentapeptide-diphospho-decaprenol + UDP-N-acetyl-alpha-D-glucosamine(2-)  (intracellular)
   Genes: MetaCyc_GH95_2118_MONOMER

492. MNXR62269_i, EC 2.7.8.-
   UDP-N-acetylmuramoyl-L-alanyl-D-glutamyl-6-carboxy-L-lysyl-D-alanyl-D-alanine + trans,octacis-decaprenyl phosphate <-> N-acetylmuramoyl-pentapeptide-diphospho-decaprenol + UMP(2-)  (intracellular)
   Genes: MetaCyc_GH95_2121_MONOMER

493. RXN-14025
   UMP(2-) + H2O <-> uridine + phosphate  (intracellular)
   Genes: MetaCyc_GH95_416_MONOMER

494. MNXR37391_i, EC 2.7.8.13
   ditrans,octacis-undecaprenyl phosphate + UDP-N-acetylmuramoyl-L-alanyl-γ-D-glutamyl-L-lysyl-D-alanine <-> N-acetylmuramoyl-L-alanyl-γ-D-glutamyl-L-lysyl- D-alanyl-diphosphoundecaprenol + UMP(2-)  (intracellular)
   Genes: MetaCyc_GH95_2121_MONOMER

495. MNXR62354_i, EC 2.4.1.227
   H(+) + N-acetylmuramoyl-L-alanyl-D-glutamyl-L-lysyl-D-alanine-diphosphoundecaprenyl-N-acetylglucosamine + UDP <-> N-acetylmuramoyl-L-alanyl-γ-D-glutamyl-L-lysyl- D-alanyl-diphosphoundecaprenol + UDP-N-acetyl-alpha-D-glucosamine(2-)  (intracellular)
   Genes: MetaCyc_GH95_2118_MONOMER

496. MNXR36198_i, EC 2.7.8.13
   UDP-N-acetylmuramoyl-L-alanyl-gamma-D-glutamyl-L-lysyl-D-alanyl-D-alanine(3-) + ditrans,octacis-undecaprenyl phosphate <-> undecaprenyldiphosphonato-N-acetylmuramoyl-L-alanyl-D-gamma-glutamyl-L-lysyl-D-alanyl-D-alanine + UMP(2-)  (intracellular)
   Genes: MetaCyc_GH95_2121_MONOMER

497. MNXR21181_i
   4 H2O + 2 a peptidoglycan dimer (mycobacteria) <-> H(+) + a peptidoglycan with L,D cross-links (mycobacteria) + 4 D-alanine zwitterion + ω, mono-trans,octa-cis-decaprenyl diphosphate  (intracellular)

498. MNXR19855_i, EC 3.4.17.13
   D-alanine zwitterion + N-Acetyl-D-glucosaminyl-N-acetylmuramoyl-L-Ala-D-glutamyl-6-carboxy-L-lysine <-> N-Acetyl-D-glucosaminyl-N-acetylmuramoyl-L-Ala-D-glutamyl-6-carboxy-L-lysyl-D-alanine + H2O  (intracellular)
   Genes: MetaCyc_GH95_43_MONOMER

499. MNXR26737_i, EC 3.4.17.13
   H2O + L-alanyl-gamma-D-glutamyl-meso-diaminopimelate-D-alanine <-> L-alanyl-gamma-D-glutamyl-meso-diaminopimelate + D-alanine zwitterion  (intracellular)
   Genes: MetaCyc_GH95_43_MONOMER

500. MNXR62358_i, EC 3.4.16.4
   H(+) + a peptidoglycan with D,D cross-link (E. faecium) + 4 D-alanine zwitterion + Undecaprenyl diphosphate <-> 2 a peptidoglycan dimer (E. faeciums) + 3 H2O  (intracellular)
   Genes: MetaCyc_GH95_1301_MONOMER

501. MNXR62357_i, EC 2.4.1.129
   H(+) + a peptidoglycan dimer (E. faeciums) + Undecaprenyl diphosphate <-> 2 N-acetylmuramoyl-L-alanyl-D-isoglutaminyl-N-(β-D-asparaginyl)-L-lysyl-D-alanyl-D-alanine-diphosphoundecaprenyl-N-acetylglucosamine  (intracellular)
   Genes: MetaCyc_GH95_609_MONOMER or MetaCyc_GH95_2124_MONOMER

502. MNXR62348_i, EC 3.4.16.4
   a peptidoglycan dimer (meso-diaminopimelate containing) + 2 H2O <-> a peptidoglycan with D,D cross-links (meso-diaminopimelate containing) + 2 D-alanine zwitterion + Undecaprenyl diphosphate  (intracellular)
   Genes: MetaCyc_GH95_1301_MONOMER

503. MNXR62278_i, EC 3.4.16.4
   H(+) + a peptidoglycan with D,D cross-link (S. aureus) + 4 D-alanine zwitterion + Undecaprenyl diphosphate <-> 2 a peptidoglycan dimer (S. aureus) + 3 H2O  (intracellular)
   Genes: MetaCyc_GH95_1301_MONOMER

504. MNXR62347_i, EC 2.4.1.129
   H(+) + a peptidoglycan dimer (S. aureus) + Undecaprenyl diphosphate <-> 2 undecaprenyldiphospho-N-acetyl-(N-acetylglucosaminyl)muramoyl-L-alanyl-D-isoglutaminyl-(glycyl)5-L-lysyl-D-alanyl-D-alanine  (intracellular)
   Genes: MetaCyc_GH95_609_MONOMER or MetaCyc_GH95_2124_MONOMER

505. MNXR19851_i, EC 3.4.16.4
   D-alanine zwitterion + a N-acetylglucosamine--N-acetylmuramyl-(tetrapeptide) pyrophosphoryl-undecaprenol <-> a lipid II + H2O  (intracellular)
   Genes: MetaCyc_GH95_1301_MONOMER

506. MNXR61525_i, EC 2.4.1.129
   undecaprenyldiphosphonato-N-acetyl-(N-acetylglucosaminyl)muramoyl-L-alanyl-gamma-D-glutamyl-L-lysyl-D-alanyl-D-alanine + peptidoglycan <-> peptidoglycan + Undecaprenyl diphosphate  (intracellular)
   Genes: MetaCyc_GH95_609_MONOMER or MetaCyc_GH95_2124_MONOMER

507. MNXR61699_i, EC 3.2.1.17
   H2O + peptidoglycan <-> N-acetyl-D-glucosamine + a peptidoglycan with cleaved N-acetyl-glucosamine  (intracellular)
   Genes: MetaCyc_GH95_749_MONOMER

508. MNXR63920_i, EC 2.4.1.129
   H(+) + a peptidoglycan dimer (meso-diaminopimelate containing) + Undecaprenyl diphosphate <-> 2 N-acetylmuramoyl-L-alanyl-D-glutamyl-meso-2,6-diaminopimelyl-D-alanyl-D-alanine-diphosphoundecaprenyl-N-acetylglucosamine  (intracellular)
   Genes: MetaCyc_GH95_1955_MONOMER or MetaCyc_GH95_609_MONOMER or MetaCyc_GH95_2124_MONOMER

509. MNXR62355_i, EC 2.4.1.129
   H(+) + a peptidoglycan dimer (tetrapeptide) + Undecaprenyl diphosphate <-> 2 N-acetylmuramoyl-L-alanyl-D-isoglutaminyl-N-(β-D-asparaginyl)-L-lysyl-D-alanine-diphosphoundecaprenyl-N-acetylglucosamine  (intracellular)
   Genes: MetaCyc_GH95_609_MONOMER or MetaCyc_GH95_2124_MONOMER

510. MNXR20037_i, EC 5.3.3.14
   a cis-Δ3-decenoyl-[acp] <-> a trans-Δ2-decenoyl-[acp]  (intracellular)

511. MNXR22478_i, EC 3.2.1.1
   starch + H2O <-> a large-branched glucan  (intracellular)
   Genes: MetaCyc_GH95_1266_MONOMER or MetaCyc_GH95_1736_MONOMER or MetaCyc_GH95_1776_MONOMER or MetaCyc_GH95_2014_MONOMER

512. MNXR20180_i, EC 1.3.8.1
   crotonoyl-CoA(4-) + a reduced electron-transfer flavoprotein <-> an oxidized electron-transfer flavoprotein + butanoyl-CoA  (intracellular)

513. MNXR22021_i, EC 3.1.1.1
   H2O + salicyl-6-hydroxy-2-cyclohexene-on-oyl <-> H(+) + salicyl alcohol + 6-hydroxy-2-cyclohexen-one-carboxylate  (intracellular)
   Genes: MetaCyc_GH95_361_MONOMER or MetaCyc_GH95_2012_MONOMER

514. MNXR22022_i, EC 3.1.1.1
   H2O + benzyl-6-hydroxy-2-cyclohexene-on-oyl <-> H(+) + benzyl alcohol + 6-hydroxy-2-cyclohexen-one-carboxylate  (intracellular)
   Genes: MetaCyc_GH95_361_MONOMER or MetaCyc_GH95_2012_MONOMER

515. MNXR22237_i, EC 3.1.1.1
   H2O + an all-trans-retinyl ester <-> oleate + all-trans-retinol  (intracellular)
   Genes: MetaCyc_GH95_361_MONOMER or MetaCyc_GH95_2012_MONOMER

516. MNXR62209_i, EC 3.1.1.1
   H2O + methyl (-)-jasmonate <-> H(+) + methanol + jasmonate  (intracellular)
   Genes: MetaCyc_GH95_361_MONOMER or MetaCyc_GH95_2012_MONOMER

517. MNXR21002_i, EC 3.1.1.1
   H(+) + methanol + indole-3-acetate <-> methyl indole-3-acetate + H2O  (intracellular)
   Genes: MetaCyc_GH95_361_MONOMER or MetaCyc_GH95_2012_MONOMER

518. MNXR24752_i, EC 3.1.1.1
   H(+) + methanol + salicylate <-> methyl salicylate + H2O  (intracellular)
   Genes: MetaCyc_GH95_361_MONOMER or MetaCyc_GH95_2012_MONOMER

519. MNXR20475_i, EC 2.7.1.95
   H(+) + a kanamycin-3-phosphate + ADP <-> kanamycins + ATP  (intracellular)
   Genes: MetaCyc_GH95_1982_MONOMER

520. D-glycero-beta-D-manno-heptose-7-phosphate aldose-ketose-isomerase, EC 5.3.1.28
   sedoheptulose 7-phosphate(2-) <-> D-glycero-D-manno-heptose 7-phosphate  (intracellular)
   Genes: MetaCyc_GH95_1967_MONOMER

521. beta-Lactamhydrolase, EC 3.5.2.6
   beta-lactam + H2O <-> a substituted β-amino acid  (intracellular)
   Genes: MetaCyc_GH95_1753_MONOMER or MetaCyc_GH95_582_MONOMER

522. MNXR24324_i, EC 3.1.13.1
   AMP + RNase II substrate with no poly-A tail <-> RNase II poly-A substrate mRNA  (intracellular)
   Genes: MetaCyc_GH95_730_MONOMER or MetaCyc_GH95_1427_MONOMER

523. MNXR61929_i, EC 4.1.99.3
   cyclobutadipyrimidine <-> DNA-Adjacent-Pyrimidines  (intracellular)
   Genes: MetaCyc_GH95_1424_MONOMER

524. MNXR49336_i, EC 5.2.1.8
   peptidylproline (ω = 180) <-> peptidylproline (ω = 0)  (intracellular)
   Genes: MetaCyc_GH95_13_MONOMER or MetaCyc_GH95_320_MONOMER or MetaCyc_GH95_1695_MONOMER or MetaCyc_GH95_1877_MONOMER

525. MNXR63871_i
   ADP + single-stranded DNA + phosphate <-> a supercoiled duplex DNA + ATP  (intracellular)
   Genes: MetaCyc_GH95_399_MONOMER or MetaCyc_GH95_685_MONOMER or MetaCyc_GH95_1875_MONOMER

526. MNXR37344_i, EC 3.1.3.25
   H2O + myo-inositol monophosphate <-> myo-inositol + phosphate  (intracellular)
   Genes: MetaCyc_GH95_544_MONOMER

527. MNXR58022_i, EC 3.1.3.25
   H2O + 1D-myo-inositol 6-phosphate(2-) <-> myo-inositol + phosphate  (intracellular)

528. MNXR62244_i, EC 3.1.3.25
   myo-inositol + phosphate <-> 1D-myo-inositol (5)-monophosphate + H2O  (intracellular)

529. MNXR63326_i
   H2O + 1D-myo-inositol (2) monophosphate <-> myo-inositol + phosphate  (intracellular)

530. MNXR62102_i, EC 2.5.1.17
   ATP + cob(I)yrinate a,c-diamide <-> adenosylcob(III)yrinate a,c-diamide + triphosphate(4-)  (intracellular)
   Genes: MetaCyc_GH95_1210_MONOMER

531. MNXR19655_i, EC 3.1.22.4
   DNA combined with exogenous DNA to form a recombinational junction <-> resolution of recombinational junction formation of two intact strands  (intracellular)
   Genes: MetaCyc_GH95_2043_MONOMER or MetaCyc_GH95_541_MONOMER

532. MNXR11325_i, EC 2.7.8.26
   H(+) + GMP(3-) + adenosylcobalamin 5'-phosphate <-> adenosylcobinamide-GDP + alpha-ribazole 5'-phosphate(2-)  (intracellular)
   Genes: MetaCyc_GH95_1203_MONOMER

533. MNXR20028_i, EC 4.2.99.18
   a 3'-terminal unsaturated sugar + a 5'-phosphopolynucleotide <-> a DNA containing abasic site  (intracellular)
   Genes: MetaCyc_GH95_497_MONOMER

534. MNXR24138_i, EC 4.2.99.18
   a DNA containing a apyrimidinic site <-> a damaged DNA pyrimidine  (intracellular)
   Genes: MetaCyc_GH95_497_MONOMER

535. MNXR2316_i, EC 6.3.3.2
   (6R)-5,10-methenyltetrahydrofolate + ADP + phosphate <-> (6S)-5-formyltetrahydrofolate(2-) + ATP  (intracellular)
   Genes: MetaCyc_GH95_1009_MONOMER

536. RXN-14026
   CMP + H2O <-> cytidine + phosphate  (intracellular)
   Genes: MetaCyc_GH95_416_MONOMER

537. MNXR62032_i, EC 5.1.99.1
   (S)-methylmalonyl-CoA <-> (R)-methylmalonyl-CoA  (intracellular)
   Genes: MetaCyc_GH95_860_MONOMER

538. MNXR9339_i, EC 3.1.3.73
   H2O + adenosylcobalamin 5'-phosphate <-> adenosylcobalamin + phosphate  (intracellular)

539. MNXR61838_i, EC 5.99.1.3
   ATP + double-stranded DNA <-> a negatively supercoiled DNA + ADP + phosphate  (intracellular)
   Genes: MetaCyc_GH95_14_MONOMER or MetaCyc_GH95_98_MONOMER

540. MNXR20040_i, EC 5.99.1.2
   a negatively supercoiled DNA <-> a relaxed DNA  (intracellular)
   Genes: MetaCyc_GH95_2071_MONOMER

541. RXN-14006
   S-methyl-5-thio-D-ribulose 1-phosphate(2-) <-> 1-methylthio-xylulose 5-phosphate: C6H11O7PS  (intracellular)

542. MNXR22733_i, EC 3.5.4.9
   5,10-methenyl-tetrahydropteroyl-[γ-Glu](n) + H2O <-> an N10-formyl-tetrahydrofolate  (intracellular)
   Genes: MetaCyc_GH95_707_MONOMER

543. MNXR24190_i, EC 6.5.1.-
   a 3' half-tRNA molecule with a hydroxyl on its 5' end <-> a ligated tRNA  (intracellular)
   Genes: MetaCyc_GH95_632_MONOMER

544. ATP:protein phosphotransferase, EC 2.7.1.13, 2.7.11.1, 2.7.11.10, 2.7.11.11, 2.7.11.12, 2.7.11.13, 2.7.11.17, 2.7.11.21, 2.7.11.22, 2.7.11.24, 2.7.11.25, 2.7.11.30, 2.7.11.8, 2.7.11.9, 2.7.12.1, 2.7.12.2
   ATP + protein polypeptide chain <-> a phosphoprotein + ADP  (intracellular)
   Genes: MetaCyc_GH95_570_MONOMER

545. MNXR20666_i, EC 3.1.3.48
   H2O + a protein-L-tyrosine phosphate <-> a [protein]-L-tyrosine + phosphate  (intracellular)
   Genes: MetaCyc_GH95_8_MONOMER or MetaCyc_GH95_405_MONOMER or MetaCyc_GH95_465_MONOMER

546. MNXR24228_i, EC 3.5.1.28
   GlcNAc-1,6-anhMurNAc-L-Ala-γ-D-Glu-DAP-D-Ala + H2O <-> N-acetyl-β-D-glucosamine(anhydrous)-N-acetylmuramate + L-alanyl-gamma-D-glutamyl-meso-diaminopimelate-D-alanine  (intracellular)
   Genes: MetaCyc_GH95_2070_MONOMER

547. MNXR62606_i, EC 3.1.1.29
   H2O + Asn-tRNA(Asn) <-> 2 H(+) + L-asparagine zwitterion + tRNA(Asn)  (intracellular)
   Genes: MetaCyc_GH95_1291_MONOMER

548. MNXR48354_i, EC 5.4.99.12
   a tRNA pseudouridine38-40 <-> a tRNA uridine38-40  (intracellular)
   Genes: MetaCyc_GH95_1837_MONOMER or MetaCyc_GH95_1265_MONOMER

549. MNXR62919_i, EC 3.1.3.27
   H2O + phosphatidylglycerophosphate (1-octadecenoyl(9Z), 2-palmitoyl) <-> phosphate + 1-18:1-2-16:0-phosphatidylglycerol  (intracellular)
   Genes: MetaCyc_GH95_1739_MONOMER

550. MNXR37688_i, EC 6.2.1.26
   ADP + phosphate + 4-(2'-carboxyphenyl)-4-oxobutyryl-CoA <-> CoA + 2-succinatobenzoate + ATP  (intracellular)
   Genes: MetaCyc_GH95_369_MONOMER

551. MNXR63002_i
   2-Hydroxy-2,4-pentadienoate <-> (3Z)-2-oxopent-3-enoate  (intracellular)

552. RXN-13908
   10-formyltetrahydrofolate-4a-carbinolamine: C20H21N7O8 <-> q-10-formyldihydrofolate: C20H19N7O7 + H2O  (intracellular)
   Genes: MetaCyc_GH95_1735_MONOMER

553. MNXR22557_i
   pyruvate + hydroxylamine <-> H2O + pyruvate oxime  (intracellular)

554. MNXR56429_i, EC 3.1.3.3
   H(+) + serine zwitterion + phosphate <-> H(+) + O-phosphonatooxyserine(2-) + H2O  (intracellular)
   Genes: MetaCyc_GH95_1918_MONOMER

555. MNXR63859_i, EC 3.1.11.5
   double-stranded DNA <-> a 5'-phosphooligonucleotide  (intracellular)
   Genes: MetaCyc_GH95_1058_MONOMER or MetaCyc_GH95_1059_MONOMER or MetaCyc_GH95_789_MONOMER or MetaCyc_GH95_1060_MONOMER

556. BIOMASS_REACTION
   glycine + L-tyrosine zwitterion + L-aspartate(1-) + L-lysinium(1+) + L-threonine zwitterion + L-isoleucine zwitterion + L-leucine zwitterion + L-valine zwitterion + L-argininium(1+) + L-asparagine zwitterion + glutamate(1-) + L-glutamine zwitterion + L-proline + L-histidine zwitterion + L-alanine zwitterion + L-serine + L-cysteine zwitterion + L-methionine zwitterion + L-phenylalanine + L-tryptophan zwitterion + AMP + GMP(3-) + CMP + UMP(2-) + dAMP + dGMP(2-) + dCMP(2-) + dTMP + glycogen + ATP -> ADP + phosphate + biomass  (biomass)

557. MNXR20651_i, EC 2.7.4.1
   ATP + long chain polyphosphate <-> long chain polyphosphate + ADP  (intracellular)
   Genes: MetaCyc_GH95_942_MONOMER or MetaCyc_GH95_1010_MONOMER